De Novo Triacylglycerol Biosynthesis TG(20:0/i-18:0/i-12:0) (SMP0034261, PW035163)

Organism: Homo sapiens
Category: Metabolite Pathway / Metabolic

Summary
A triglyceride (TG, triacylglycerol, TAG, or triacylglyceride) is an ester derived from glycerol and three fatty acids. Triglycerides are the main constituents of body fat in humans and other animals, as well as vegetable fat. They are also present in the blood to enable the bidirectional transference of adipose fat and blood glucose from the liver, and are a major component of human skin oils. (Wikipedia) De novo biosynthesis of triglycerides is also known as the phosphatidic acid pathway, and it is mainly associated with the liver and adipose tissue. All membrane-localized enzymes are coloured dark green in the image. First, dihydroxyacetone phosphate (or glycerone phosphate) from glycolysis is used by the cytosolic enzyme glycerol-3-phosphate dehydrogenase [NAD(+)] to synthesize sn-glycerol 3-phosphate. Second, the mitochondrial outer membrane enzyme glycerol-3-phosphate acyltransferase esterifies an acyl-group to the sn-1 position of sn-glycerol 3-phosphate to form 1-acyl-sn-glycerol 3-phosphate (lysophosphatidic acid or LPA). The next three steps are localized to the endoplasmic reticulum membrane. The enzyme 1-acyl-sn-glycerol-3-phosphate acyltransferase converts LPA into phosphatidic acid (1,2-diacyl-sn-glycerol 3-phosphate) by esterifying an acyl-group to the sn-2 position of the glycerol backbone. Next, magnesium-dependent phosphatidate phosphatase catalyzes the conversion of phosphatidic acid into diacylglycerol. Last, the enzyme diacylglycerol O-acyltransferase synthesizes triacylglycerol from diacylglycerol and a fatty acyl-CoA.

Steps
1. NADH + Dihydroxyacetone phosphate + Hydrogen Ion => NAD + Glycerol 3-phosphate; enzyme: Glycerol-3-phosphate dehydrogenase [NAD(+)], cytoplasmic (GPD1)
2. Eicosanoyl-CoA + Glycerol 3-phosphate => Coenzyme A + LPA(20:0/0:0); enzyme: Glycerol-3-phosphate acyltransferase 1, mitochondrial (GPAM)
3. LPA(20:0/0:0) + Isooctadecanoyl-CoA => Coenzyme A + PA(20:0/i-18:0); enzyme: 1-acyl-sn-glycerol-3-phosphate acyltransferase alpha (AGPAT1)
4. PA(20:0/i-18:0) + Water => Phosphate + DG(20:0/i-18:0/0:0); enzyme: Phosphatidate phosphatase LPIN1 (LPIN1)
5. Isododecanoyl-CoA + DG(20:0/i-18:0/0:0) => Coenzyme A + TG(20:0/i-18:0/i-12:0); enzyme: Diacylglycerol O-acyltransferase 1 (DGAT1)

Linked pathways
Glycolysis via Dihydroxyacetone phosphate

Proteins
Glycerol-3-phosphate acyltransferase 1, mitochondrial (GPAM, Q9HCL2); Glycerol-3-phosphate dehydrogenase [NAD(+)], cytoplasmic (GPD1, P21695); 1-acyl-sn-glycerol-3-phosphate acyltransferase alpha (AGPAT1, Q99943); Diacylglycerol O-acyltransferase 1 (DGAT1, O75907); Phosphatidate phosphatase LPIN1 (LPIN1, Q14693)

Metabolites
Coenzyme A; DG(20:0/i-18:0/0:0); Dihydroxyacetone phosphate; Eicosanoyl-CoA; Glycerol 3-phosphate; Hydrogen Ion; Isododecanoyl-CoA; Isooctadecanoyl-CoA; LPA(20:0/0:0); NAD; NADH; PA(20:0/i-18:0); Phosphate; TG(20:0/i-18:0/i-12:0); Water

References
PMID 18238778, PMID 21873652, PMID 16214399, PMID 8944226, PMID 24549054, PMID 7772607, PMID 14702039, PMID 17974005